# ABC transporters - Lysinibacillus sp. BS3
KEGG pathway lyi02010
Organism: Lysinibacillus sp. BS3 (Prokaryotes > Bacteria > Bacilli > Lysinibacillus)
Derived from the reference map by orthology, which does not show that the pathway is active here.
Only part of this genome's gene assignments is listed here.
Class: Environmental Information Processing > Membrane transport

## Interactions and regulation (reference wiring, genes placed by orthology)
* Key: -> activation, -| inhibition, => induced expression, =| repressed expression, --- binding, -+- dissociation, ..> indirect effect, -/- lost interaction, ... state change.
* L-Lysine is linked to AAJG31_02270 [lysY] (relation type not given)

## Genes
* AAJG31_02270: amino acid ABC transporter ATP-binding protein [K17076]
* AAJG31_01875: Lsa family ABC-F type ribosomal protection protein [K19350]
